Achromobacter xylosoxidans GCA_001275865.1 (cristalzucsd/Achromobacter_xylosoxidans): Tyrosine, Tryptophan, and Phenylalanine Metabolism
Organism: Achromobacter xylosoxidans
22 reactions and 40 genes.
The model file names no subsystems; reactions are grouped by the subsystem or pathway that their identifiers have in BiGG, VMH, KEGG or MetaCyc, so a group may be only a fragment of its pathway.

reaction | equation | compartment | EC | gene rule | PMID
DDPA: 3-deoxy-D-arabino-heptulosonate 7-phosphate synthetase | Phosphoenolpyruvate + D-Erythrose 4-phosphate + H2O => Phosphate + 2-Dehydro-3-deoxy-D-arabino-heptonate 7-phosphate | cytoplasm | 2.5.1.54 | G_KOQ37424__46__1 [KOQ37424.1] or G_KOQ48950__46__1 [KOQ48950.1] | -
DHQS: 3-dehydroquinate synthase | 2-Dehydro-3-deoxy-D-arabino-heptonate 7-phosphate => Phosphate + 3-Dehydroquinate | cytoplasm | 4.2.3.4 | G_KOQ49525__46__1 [KOQ49525.1] | -
DHQTi: 3-dehydroquinate dehydratase, irreversible | 3-Dehydroquinate => 3-Dehydroshikimate + H2O | cytoplasm | 4.2.1.10 | G_KOQ49190__46__1 [KOQ49190.1] | -
SHK3Dr: Shikimate dehydrogenase | H+ + 3-Dehydroshikimate + Nicotinamide adenine dinucleotide phosphate - reduced <=> Shikimate + Nicotinamide adenine dinucleotide phosphate | cytoplasm | 1.1.1.25, 1.1.1.282 | G_KOQ42686__46__1 [KOQ42686.1] or G_KOQ42686__46__1 [KOQ42686.1] or G_KOQ38348__46__1 [KOQ38348.1] or G_KOQ44123__46__1 [KOQ44123.1] | -
SHKK: Shikimate kinase | Shikimate + ATP => H+ + ADP + Shikimate 5-phosphate | cytoplasm | 2.7.1.71 | G_KOQ49524__46__1 [KOQ49524.1] | -
PSCVT: 3-phosphoshikimate 1-carboxyvinyltransferase | Phosphoenolpyruvate + Shikimate 5-phosphate <=> Phosphate + 5-O-(1-Carboxyvinyl)-3-phosphoshikimate | cytoplasm | 2.5.1.19 | G_KOQ47086__46__1 [KOQ47086.1] | -
CHORS: Chorismate synthase | 5-O-(1-Carboxyvinyl)-3-phosphoshikimate => Phosphate + Chorismate | cytoplasm | 4.2.3.5 | G_KOQ39865__46__1 [KOQ39865.1] | -
ANS: Anthranilate synthase | Chorismate + L-Glutamine => H+ + L-Glutamate + Anthranilate + Pyruvate | cytoplasm | 4.1.3.27 | G_KOQ36910__46__1 [KOQ36910.1] and (G_KOQ36908__46__1 [KOQ36908.1] or G_KOQ36908__46__1 [KOQ36908.1] or G_KOQ36908__46__1 [KOQ36908.1]) | -
ANPRT: Anthranilate phosphoribosyltransferase | Anthranilate + 5-Phospho-alpha-D-ribose 1-diphosphate => N-(5-Phospho-D-ribosyl)anthranilate + Diphosphate | cytoplasm | 2.4.2.18 | G_KOQ39739__46__1 [KOQ39739.1] | -
PRAIi: Phosphoribosylanthranilate isomerase (irreversible) | N-(5-Phospho-D-ribosyl)anthranilate => 1-(2-Carboxyphenylamino)-1-deoxy-D-ribulose 5-phosphate | cytoplasm | 5.3.1.24 | G_KOQ38769__46__1 [KOQ38769.1] or G_KOQ38769__46__1 [KOQ38769.1] | -
IGPS: Indole-3-glycerol-phosphate synthase | H+ + 1-(2-Carboxyphenylamino)-1-deoxy-D-ribulose 5-phosphate => C'-(3-Indolyl)-glycerol 3-phosphate + H2O + CO2 | cytoplasm | 4.1.1.48 | G_KOQ39740__46__1 [KOQ39740.1] | -
TRPS3: Tryptophan synthase (indoleglycerol phosphate) | C'-(3-Indolyl)-glycerol 3-phosphate => Glyceraldehyde 3-phosphate + Indole | cytoplasm | 4.1.2.8, 4.2.1.20 | (G_KOQ46960__46__1 [KOQ46960.1] or G_KOQ40138__46__1 [KOQ40138.1]) and (G_KOQ40132__46__1 [KOQ40132.1] or G_KOQ46959__46__1 [KOQ46959.1]) | -
TRPAS2: Tryptophanase (L-tryptophan) | L-Tryptophan + H2O <=> Ammonium + Indole + Pyruvate | cytoplasm | 4.1.99.1 | G_KOQ44186__46__1 [KOQ44186.1] | -
TRPS2: Tryptophan synthase (indole) | L-Serine + Indole => L-Tryptophan + H2O | cytoplasm | 4.2.1.122, 4.2.1.20 | (G_KOQ40138__46__1 [KOQ40138.1] or G_KOQ46960__46__1 [KOQ46960.1]) and (G_KOQ40132__46__1 [KOQ40132.1] or G_KOQ46959__46__1 [KOQ46959.1]) | -
TRPS1: Tryptophan synthase (indoleglycerol phosphate) | L-Serine + C'-(3-Indolyl)-glycerol 3-phosphate => Glyceraldehyde 3-phosphate + L-Tryptophan + H2O | cytoplasm | 4.2.1.20 | (G_KOQ40138__46__1 [KOQ40138.1] or G_KOQ46960__46__1 [KOQ46960.1]) and (G_KOQ40132__46__1 [KOQ40132.1] or G_KOQ46959__46__1 [KOQ46959.1]) | -
PHETA1: Phenylalanine transaminase | 2-Oxoglutarate + L-Phenylalanine <=> Phenylpyruvate + L-Glutamate | cytoplasm | 2.6.1.57, 2.6.1.5, 2.6.1.9, 2.6.1.1 | G_KOQ38168__46__1 [KOQ38168.1] or G_KOQ37147__46__1 [KOQ37147.1] or G_KOQ37255__46__1 [KOQ37255.1] or G_KOQ45783__46__1 [KOQ45783.1] or G_KOQ50836__46__1 [KOQ50836.1] or G_KOQ50836__46__1 [KOQ50836.1] or G_KOQ44601__46__1 [KOQ44601.1] or G_KOQ44026__46__1 [KOQ44026.1] or G_KOQ36152__46__1 [KOQ36152.1] or G_KOQ47548__46__1 [KOQ47548.1] or G_KOQ47516__46__1 [KOQ47516.1] or G_KOQ47516__46__1 [KOQ47516.1] or G_KOQ49578__46__1 [KOQ49578.1] or G_KOQ49660__46__1 [KOQ49660.1] or G_KOQ47088__46__1 [KOQ47088.1] or G_KOQ45296__46__1 [KOQ45296.1] or G_KOQ51040__46__1 [KOQ51040.1] or G_KOQ49925__46__1 [KOQ49925.1] | -
TYRTA: Tyrosine transaminase | 2-Oxoglutarate + L-Tyrosine <=> 3-(4-Hydroxyphenyl)pyruvate + L-Glutamate | cytoplasm | 2.6.1.57, 2.6.1.5, 2.6.1.9, 2.6.1.1 | G_KOQ45296__46__1 [KOQ45296.1] or G_KOQ48727__46__1 [KOQ48727.1] | -
PPNDH: Prephenate dehydratase | H+ + Prephenate <=> Phenylpyruvate + H2O + CO2 | cytoplasm | 4.2.1.91, 4.2.1.51 | G_KOQ48291__46__1 [KOQ48291.1] | -
CHORM: Chorismate mutase | Chorismate => Prephenate | cytoplasm | 5.4.99.5 | G_KOQ47089__46__1 [KOQ47089.1] | -
PPND: Prephenate dehydrogenase | Nicotinamide adenine dinucleotide + Prephenate => 3-(4-Hydroxyphenyl)pyruvate + Nicotinamide adenine dinucleotide - reduced + CO2 | cytoplasm | 1.3.1.12 | G_KOQ47087__46__1 [KOQ47087.1] | -
QUINDHyi: Quinate dehydrogenase (NADP) | Nicotinamide adenine dinucleotide phosphate + Quinate => 2 H+ + 3-Dehydroquinate + Nicotinamide adenine dinucleotide phosphate - reduced | cytoplasm | - | G_KOQ44123__46__1 [KOQ44123.1] | -
QUINDH: Quinate dehydrogenase | Nicotinamide adenine dinucleotide + Quinate => 2 H+ + 3-Dehydroquinate + Nicotinamide adenine dinucleotide - reduced | cytoplasm | 1.1.1.24, 1.1.1.282 | G_KOQ44123__46__1 [KOQ44123.1] | -

Genes: G_KOQ42686__46__1, G_KOQ38348__46__1, G_KOQ44123__46__1, G_KOQ44186__46__1, G_KOQ40138__46__1, G_KOQ46960__46__1, G_KOQ40132__46__1, G_KOQ46959__46__1, G_KOQ47086__46__1, G_KOQ36910__46__1, G_KOQ36908__46__1, G_KOQ39739__46__1, G_KOQ47089__46__1, G_KOQ39865__46__1, G_KOQ39740__46__1, G_KOQ49190__46__1, G_KOQ37424__46__1, G_KOQ48950__46__1, G_KOQ38168__46__1, G_KOQ37147__46__1, G_KOQ37255__46__1, G_KOQ45783__46__1, G_KOQ50836__46__1, G_KOQ44601__46__1, G_KOQ44026__46__1, G_KOQ36152__46__1, G_KOQ47548__46__1, G_KOQ47516__46__1, G_KOQ49578__46__1, G_KOQ49660__46__1, G_KOQ47088__46__1, G_KOQ45296__46__1, G_KOQ51040__46__1, G_KOQ49925__46__1, G_KOQ47087__46__1, G_KOQ38769__46__1, G_KOQ48727__46__1, G_KOQ49524__46__1, G_KOQ49525__46__1, G_KOQ48291__46__1